A KEGG organism pathway
Organism: Mucilaginibacter sp. 21P (Prokaryotes > Bacteria > Bacteroidota > Mucilaginibacter)
Projected from a reference pathway through KEGG orthologs, so not all of it need apply to this organism.
Only part of this genome's gene assignments is listed here.

## Reaction sequence 1 (genes listed for only part of it)
(1) L-Glutamate => L-Glutamyl-tRNA(Glu). Reaction R05578.
(2) L-Glutamyl-tRNA(Glu) => (S)-4-Amino-5-oxopentanoate. L-Glutamyl-tRNA(Glu) + NADPH + H+ <=> (S)-4-Amino-5-oxopentanoate + tRNA(Glu) + NADP+ (R04109, EC 1.2.1.70). Catalysed by glutamyl-tRNA reductase: hemA (INP83_07540).
(3) (S)-4-Amino-5-oxopentanoate => 5-Aminolevulinate. Reaction R02272.
(4) 5-Aminolevulinate => Porphobilinogen. 2 5-Aminolevulinate <=> Porphobilinogen + 2 H2O (R00036, EC 4.2.1.24). Catalysed by porphobilinogen synthase: hemB (INP83_07555).
(5) Porphobilinogen => Hydroxymethylbilane. 4 Porphobilinogen + H2O <=> Hydroxymethylbilane + 4 Ammonia (R00084, EC 2.5.1.61). Catalysed by hydroxymethylbilane synthase: hemC (INP83_07550).
(6) Hydroxymethylbilane => Uroporphyrinogen III. Reaction R03165.
(7) Uroporphyrinogen III => Coproporphyrinogen III. Uroporphyrinogen III <=> Coproporphyrinogen III + 4 CO2 (R03197, EC 4.1.1.37). Catalysed by uroporphyrinogen decarboxylase: hemE (INP83_07580).
(8) Coproporphyrinogen III => Protoporphyrinogen IX. Coproporphyrinogen III + Oxygen <=> Protoporphyrinogen IX + 2 CO2 + 2 H2O (R03220, EC 1.3.3.3). Catalysed by coproporphyrinogen III oxidase: hemF (INP83_15150).
(9) Protoporphyrinogen IX => Protoporphyrin. Reaction R03222 or R09489 or R12605.
(10) Protoporphyrin => Heme. Protoporphyrin + Fe2+ <=> Heme + 2 H+ (R00310, EC 4.98.1.1). Catalysed by protoporphyrin/coproporphyrin ferrochelatase: hemH (INP83_20980).

## Further reactions
* Uroporphyrinogen III => Precorrin 2. 2 S-Adenosyl-L-methionine + Uroporphyrinogen III <=> 2 S-Adenosyl-L-homocysteine + Precorrin 2 (R03194, EC 2.1.1.107). Catalysed by uroporphyrin-III C-methyltransferase: cobA (INP83_14090).
* Coproporphyrin III => Fe-coproporphyrin III. Fe-coproporphyrin III + 2 H+ <=> Coproporphyrin III + Fe2+ (R11329, EC 4.99.1.9). Catalysed by protoporphyrin/coproporphyrin ferrochelatase: hemH.
* Uroporphyrinogen I => Coproporphyrinogen I. Uroporphyrinogen I <=> Coproporphyrinogen I + 4 CO2 (R04972, EC 4.1.1.37). Catalysed by uroporphyrinogen decarboxylase: hemE.

Name of this pathway: Porphyrin metabolism - Mucilaginibacter sp. 21P
KEGG pathway mug00860
Class: Metabolism > Metabolism of cofactors and vitamins

## Modules complete in this genome
* Heme biosynthesis, plants and bacteria, glutamate => heme (M00121)
